Latilactobacillus_curvatus_ELA214061_testmultiplegenomes (TheMEMOLab/SalmonMicrobialGenomeAtlas_SMGA): Phenylalanine, tyrosine and tryptophan biosynthesis
Organism: Latilactobacillus curvatus
5 reactions and 5 genes.
The model file names no subsystems; reactions are grouped by the subsystem or pathway that their identifiers have in BiGG, VMH, KEGG or MetaCyc, so a group may be only a fragment of its pathway.

reaction | equation | compartment | EC | gene rule | PMID
Phosphoenolpyruvate D erythrose 4 phosphate C 1 carboxyvinyltransferase phosphate hydrolysing 2 carboxy 2 oxoethyl forming | H2O + Phosphoenolpyruvate + D-Erythrose 4-phosphate => Phosphate + 2-Dehydro-3-deoxy-D-arabino-heptonate 7-phosphate | cytosol | 2.5.1.54, 4.1.2.15 | Latilactobacillus_curvatus_ELA214061__testmultiplegenomes.RAST.CDS.1153 | -
2 Dehydro 3 deoxy D arabino heptonate 7 phosphate phosphate lyase cyclyzing | 2-Dehydro-3-deoxy-D-arabino-heptonate 7-phosphate => Phosphate + 3-Dehydroquinate | cytosol | 4.2.3.4 | Latilactobacillus_curvatus_ELA214061__testmultiplegenomes.RAST.CDS.1152 | -
3 Dehydroquinate hydro lyase | 3-Dehydroquinate => H2O + 3-Dehydroshikimate | cytosol | 4.2.1.10 | Latilactobacillus_curvatus_ELA214061__testmultiplegenomes.RAST.CDS.1866 | -
Shikimate NADP plus 3 oxidoreductase | NADP+ + Shikimate <=> H+ + NADPH + 3-Dehydroshikimate | cytosol | 1.1.1.25, 1.1.1.282 | Latilactobacillus_curvatus_ELA214061__testmultiplegenomes.RAST.CDS.1154 | -
ATP shikimate 3 phosphotransferase | ATP + Shikimate => ADP + H+ + Shikimate 5-phosphate | cytosol | 2.7.1.71 | Latilactobacillus_curvatus_ELA214061__testmultiplegenomes.RAST.CDS.1151 | -